One subsystem of Result_T_maritima_iTZ479 (ankueken/SCC), a genome-scale metabolic model of Thermotoga maritima MSB8: 3 reactions and 2 genes.

1. amylose hydrolysis by alpha-1,4-amylase
   amylose (n=300 repeat units, alpha-1,4-glc) + 199 H2O -> 100 D-Glucose + 100 Maltose  (extracellular space)
   Genes: TM_1840

2. starch hydrolysis by alpha-1,4-amylase and alpha-1,6 pullulanase
   499 H2O + starch n=1200 repeat units (300 repeat units amylose, 900 repeat units amylopectin, corresponds to potatoe starch) -> 100 D-Glucose + 100 Maltose + 300 Maltotriose  (extracellular space)
   Genes: TM_1840 and TM_1845

3. pullulane hydrolysis by alpha-1,6 pullulanase and ?
   399 H2O + pullulan (n=1200 repeat units, alpha-1,4 and alph-1,6 bounds) -> 400 Maltotriose  (extracellular space)
   Genes: TM_1845

Genes: TM_1840, TM_1845

Subsystem: Starch Metabolism